biotin-carboxyl carrier protein assembly in an organism or community that the file does not name
Subsystem of output_orthofinder_from_UTI89 (PaulineGHG/aucomana), a genome-scale metabolic model of an organism or community that the file does not name. It holds 3 reactions and 4 genes.

1. bifunctional biotin--[acetyl-CoA-carboxylase] synthetase/biotin operon repressor
   a [biotin carboxyl-carrier protein]-L-lysine + biotin + ATP => diphosphate + AMP + a [biotin carboxyl-carrier protein]-N6-biotinyl-L-lysine + H+  (cytosol)
   Genes: ECIAI1_4190

2. acetyl CoA carboxylase, biotin carboxylase subunit
   a [biotin carboxyl-carrier-protein dimer]-N6-biotinyl-L-lysine + hydrogencarbonate + ATP => phosphate + a [carboxyl-carrier protein dimer]-N6-carboxybiotinyl-L-lysine + ADP + H+  (cytosol)
   Genes: ECIAI1_3399

3. acetyl-CoA carboxylase, carboxytransferase component, alpha subunit
   acetyl-CoA + a [carboxyl-carrier protein dimer]-N6-carboxybiotinyl-L-lysine => malonyl-CoA + a [biotin carboxyl-carrier-protein dimer]-N6-biotinyl-L-lysine  (cytosol)
   Genes: (ECIAI1_2393) or (ECIAI1_0185)

Genes: ECIAI1_3399, ECIAI1_4190, ECIAI1_2393, ECIAI1_0185